AGORA2 Enterococcus faecium 1231408: O-glycan degradation
Organism: Enterococcus faecium 1231408
5 reactions and 8 genes.

reaction | equation | compartment | EC | gene rule | PMID
GD1b synthase | CMP-N-acetyl-beta-neuraminate(2-) + ganglioside GM1 <-> CMP + GD1b + H+ | cytosol | - | EFUG_RS13265 | -
GD2 synthase | N-Acetyl-D-galactosaminyl-1,4-beta-N-acetylneuraminyl-2,3-alpha-D- galactosyl-1,4-beta-D-glucosylceramide + CMP-N-acetyl-beta-neuraminate(2-) <-> CMP + GD2 + H+ | cytosol | - | EFUG_RS13265 | -
GQ1 synthase | CMP-N-acetyl-beta-neuraminate(2-) + GT1a <-> CMP + GQ1 + H+ | cytosol | - | EFUG_RS13265 | -
GT1b synthase | CMP-N-acetyl-beta-neuraminate(2-) + N-acetylneuraminosyl-D-galactosyl-N-acetyl-D-galactosaminyl-(N-acetylneuraminosyl)-D-galactosyl-D-glucosylceramide dianion <-> CMP + GT1b + H+ | cytosol | - | EFUG_RS13265 | -
Sialidase, Cytosol (Neu2) | GT1b + H2O -> N-acetylneuraminate + GD1b | cytosol | - | WP_002312688.1 or EFUG_RS09955 or EFUG_RS09945 or EFUG_RS07000 or WP_002312121.1 or EFUG_RS15540 or EFUG_RS14335 | -